Pentose phosphate pathway in Lactiplantibacillus plantarum
Subsystem of Lactobacillus plantarum strain TMW 1.277 (Tjmoutinho/Lactobacillus), a genome-scale metabolic model of Lactiplantibacillus plantarum. It holds 17 reactions and 25 genes.
The model file names no subsystems; reactions are grouped by the subsystem or pathway that their identifiers have in BiGG, VMH, KEGG or MetaCyc, so a group may be only a fragment of its pathway.

- NAD + beta-D-Glucose <-> NADH + H+ + Gluconolactone in the cytosol. beta-D-Glucose:NAD+ 1-oxoreductase (EC 1.1.1.118, 1.1.1.47), encoded by 1590_._470_._peg_._2421 or 1590_._470_._peg_._2421.
- NADP + beta-D-Glucose <-> NADPH + H+ + Gluconolactone in the cytosol. beta-D-Glucose:NADP+ 1-oxoreductase (EC 1.1.1.119, 1.1.1.47), encoded by 1590_._470_._peg_._2421 or 1590_._470_._peg_._2421.
- ATP + D-Ribose <-> ADP + H+ + ribose-5-phosphate in the cytosol. ATP:D-ribose 5-phosphotransferase (EC 2.7.1.15), encoded by 1590_._470_._peg_._1874 or 1590_._470_._peg_._3013 or 1590_._470_._peg_._446.
- ATP + ribose-5-phosphate <-> AMP + H+ + PRPP in the cytosol. ATP:D-ribose-5-phosphate diphosphotransferase (EC 2.7.6.1), encoded by 1590_._470_._peg_._1797 or 1590_._470_._peg_._423.
- Glyceraldehyde3-phosphate + Sedoheptulose7-phosphate <-> ribose-5-phosphate + D-Xylulose5-phosphate in the cytosol. Sedoheptulose-7-phosphate:D-glyceraldehyde-3-phosphate glycolaldehyde transferase (EC 2.2.1.1), encoded by (1590_._470_._peg_._2965 or 1590_._470_._peg_._921) or 1590_._470_._peg_._438 or 1590_._470_._peg_._436.
- Ribose 1-phosphate <-> ribose-5-phosphate in the cytosol. D-Ribose 1,5-phosphomutase (EC 5.4.2.2, 5.4.2.7), encoded by 1590_._470_._peg_._28 or 1590_._470_._peg_._55.
- D-Ribulose5-phosphate <-> D-Xylulose5-phosphate in the cytosol. D-Ribulose-5-phosphate 3-epimerase (EC 5.1.3.1), encoded by 1590_._470_._peg_._1350 or 1590_._470_._peg_._1023.
- Phosphate + D-Xylulose5-phosphate -> H2O + Glyceraldehyde3-phosphate + Acetylphosphate in the cytosol. D-Xylulose 5-phosphate D-glyceraldehyde-3-phosphate-lyase (adding phosphate; acetyl-phosphate-forming) (EC 4.1.2.22, 4.1.2.9), encoded by 1590_._470_._peg_._2231 or 1590_._470_._peg_._2978.
- 2-Keto-3-deoxy-6-phosphogluconate <-> Pyruvate + Glyceraldehyde3-phosphate in the cytosol. 2-dehydro-3-deoxy-D-gluconate-6-phosphate D-glyceraldehyde-3-phosphate-lyase (EC 4.1.2.-, 4.1.2.14), encoded by 1590_._470_._peg_._576 and 1590_._470_._peg_._576.
- Glyceraldehyde3-phosphate + Sedoheptulose7-phosphate <-> D-fructose-6-phosphate + D-Erythrose4-phosphate in the cytosol. sedoheptulose-7-phosphate:D-glyceraldehyde-3-phosphate glyceronetransferase (EC 2.2.1.2), encoded by 1590_._470_._peg_._2966.
- deoxyribose-5-phosphate <-> Acetaldehyde + Glyceraldehyde3-phosphate in the cytosol. 2-deoxy-D-ribose-5-phosphate acetaldehyde-lyase (D-glyceraldehyde-3-phosphate-forming) (EC 4.1.2.4), encoded by 1590_._470_._peg_._443.
- ATP + 2-keto-3-deoxygluconate <-> ADP + H+ + 2-Keto-3-deoxy-6-phosphogluconate in the cytosol. ATP:2-dehydro-3-deoxy-D-gluconate 6-phosphotransferase (EC 2.7.1.178, 2.7.1.45), encoded by 1590_._470_._peg_._96.
- ADP + H+ + deoxyribose-5-phosphate <-> ATP + Thyminose in the cytosol. Deoxyribokinase (EC 2.7.1.15), encoded by 1590_._470_._peg_._1874 or 1590_._470_._peg_._3013 or 1590_._470_._peg_._446.
- ATP + GLCN <-> ADP + H+ + 6-Phospho-D-gluconate in the cytosol. ATP:D-Gluconate 6-phosphotransferase (EC 2.7.1.12), encoded by 1590_._470_._peg_._1051 or 1590_._470_._peg_._1051.
- NADP + 6-Phospho-D-gluconate -> NADPH + CO2 + D-Ribulose5-phosphate in the cytosol. 6-Phospho-D-gluconate:NADP+ 2-oxidoreductase (decarboxylating) (EC 1.1.1.351, 1.1.1.44), encoded by 1590_._470_._peg_._1052 or 1590_._470_._peg_._1279.
- NADP + beta-D-Glucose 6-phosphate <-> NADPH + H+ + 6-phospho-D-glucono-1-5-lactone in the cytosol. beta-D-Glucose-6-phosphate:NADP+ 1-oxoreductase (EC 1.1.1.49), encoded by 1590_._470_._peg_._2249.
- H2O + 6-phospho-D-glucono-1-5-lactone -> H+ + 6-Phospho-D-gluconate in the cytosol. 6-Phospho-D-glucono-1,5-lactone lactonohydrolase (EC 3.1.1.31), encoded by 1590_._470_._peg_._1841.

Genes: 1590_._470_._peg_._2421, 1590_._470_._peg_._576, 1590_._470_._peg_._1874, 1590_._470_._peg_._3013, 1590_._470_._peg_._446, 1590_._470_._peg_._96, 1590_._470_._peg_._1350, 1590_._470_._peg_._1023, 1590_._470_._peg_._1841, 1590_._470_._peg_._2966, 1590_._470_._peg_._443, 1590_._470_._peg_._1797, 1590_._470_._peg_._423, 1590_._470_._peg_._1052, 1590_._470_._peg_._1279, 1590_._470_._peg_._2231, 1590_._470_._peg_._2978, 1590_._470_._peg_._2965, 1590_._470_._peg_._921, 1590_._470_._peg_._438, 1590_._470_._peg_._436, 1590_._470_._peg_._1051, 1590_._470_._peg_._2249, 1590_._470_._peg_._28, 1590_._470_._peg_._55